One subsystem of blankName (saracardoso/Metabolic_Models), a genome-scale metabolic model of Homo sapiens: 14 reactions and 4 genes.

1. MAR07662, EC 3.5.1.12
   biocytin + H2O => biotin + lysine  (nucleus)
   Genes: BTD
   KEGG R01077; MetaNetX MNXR106815, MNXR96331 Closed in the default model.

2. MAR07663, EC 3.5.1.12
   biocytin + H2O => biotin + lysine  (extracellular)
   Genes: BTD
   KEGG R01077; MetaNetX MNXR106815, MNXR96331 Closed in the default model.

3. MAR07661, EC 3.5.1.12
   biocytin + H2O => biotin + lysine  (cytosol)
   Genes: BTD
   KEGG R01077; MetaNetX MNXR106815, MNXR96331 Closed in the default model.

4. MAR07668, EC 6.3.4.9, 6.3.4.10, 6.3.4.11, 6.3.4.15
   ATP + biotin + H+ => biotinyl-5-AMP + PPi  (cytosol)
   Genes: HLCS
   KEGG R01074; MetaNetX MNXR96208 Closed in the default model.

5. MAR07670, EC 6.3.4.9, 6.3.4.10, 6.3.4.11, 6.3.4.15
   apoC-lys + biotinyl-5-AMP => AMP + apoC-lys_btn + H+  (cytosol)
   Genes: HLCS
   KEGG R05145; MetaNetX MNXR109352, MNXR96332 Closed in the default model.

6. MAR07671, EC 3.4.-.-
   apoC-lys_btn + H2O => MAM00185c + biocytin  (cytosol)
   KEGG R04869; MetaNetX MNXR109178 Closed in the default model.

7. MAR07669
   MAM00185c + lysine => apoC-lys + H+ + H2O  (cytosol)
   MetaNetX MNXR95887 Closed in the default model.

8. MAR07672, EC 6.3.4.14
   apoC-lys_btn + ATP + HCO3- => ADP + carboxybiotin-carboxyl-carrier + H+ + Pi  (cytosol)
   Genes: ACACB or ACACA
   KEGG R04385; MetaNetX MNXR96330 Closed in the default model.

9. MAR07673, EC 6.4.1.2
   acetyl-CoA + carboxybiotin-carboxyl-carrier => apoC-lys_btn + malonyl-CoA  (cytosol)
   Genes: ACACB or ACACA
   KEGG R04386; MetaNetX MNXR95220 Closed in the default model.

10. Apocarboxylase Formation, Mitochondrial
   lysine + MAM00185m => H+ + H2O + apoC-lys  (mitochondria)
   MetaNetX MNXR95887 Closed in the default model.

11. Holocarboxylase Synthestase (Biotin Protein Ligase), Mitochondrial, EC 3.5.1.12
   apoC-lys + biotinyl-5-AMP => AMP + H+ + apoC-lys_btn  (mitochondria)
   Genes: HLCS
   MetaNetX MNXR96332 Closed in the default model.

12. Proteolysis of ApoC-Lys-Biotin, Mitochondrial
   H2O + apoC-lys_btn => MAM00185m + biocytin  (mitochondria)
   MetaNetX MNXR95888 Closed in the default model.

13. Biotinidase (Biotin), Mitochondrial, EC 3.5.1.12
   H2O + biocytin => lysine + biotin  (mitochondria)
   Genes: BTD
   Evidence: PMID 12459313, 15059618
   MetaNetX MNXR96331 Closed in the default model.

14. Biotin-[Acetyl Coenzyme A-Carboxylase] Ligase, Mitochondrial, EC 6.3.4.15
   ATP + H+ + biotin => PPi + biotinyl-5-AMP  (mitochondria)
   Genes: HLCS
   Evidence: PMID 12459313, 7842009
   MetaNetX MNXR96208 Closed in the default model.

Genes: BTD, HLCS, ACACB, ACACA

Subsystem: Biotin metabolism